Lysine biosynthesis in Lactobacillus gasseri
Subsystem of 1596.253 (emmamglass/ProbioticsAndWomensHealth), a genome-scale metabolic model of Lactobacillus gasseri. It holds 12 reactions and 9 genes.
The model file names no subsystems; reactions are grouped by the subsystem or pathway that their identifiers have in BiGG, VMH, KEGG or MetaCyc, so a group may be only a fragment of its pathway.
Identifiers like cpf:CPF_2212 are KEGG genes, often of other species, which seem to stand in for this genome's matching genes.

1. 2-Aminoadipic Aminotransferase, EC 2.6.1.39
   2-Oxoglutarate + L-2-Aminoadipate <-> 2-Oxoadipate + L-Glutamate  (cytosol)
   Genes: cpf:CPF_2212 or clb:Clo1100_2190

2. Acetyl-L,L-diaminopimelate aminotransferase, EC 2.6.1.-
   N-acetyl-LL-2,6-diaminopimelate + 2-Oxoglutarate <-> L-2-Acetamido-6-oxopimelate + L-Glutamate  (cytosol)
   Genes: lga:LGAS_1128

3. N-Succinyl-L-2,6-Diaminoheptanedioate:2-Oxoglutarate Amino-Transferase, EC 2.6.1.17
   2-Oxoglutarate + N-Succinyl-L-2,6-diaminopimelate <-> L-Glutamate + N-Succinyl-L-2-amino-6-oxopimelate  (cytosol)

4. Succinyl-Coa:2,3,4,5-Tetrahydropyridine-2,6-Dicarboxylate N-Succinyltransferase, EC 2.3.1.117
   H2O + Succinyl-CoA + tetrahydrodipicolinate <-> N-Succinyl-L-2-amino-6-oxopimelate + CoA  (cytosol)

5. Acetyl-CoA:L-2,3,4,5-tetrahydrodipicolinate N2-acetyltransferase, EC 2.3.1.89
   H2O + Acetyl-CoA + tetrahydrodipicolinate <-> L-2-Acetamido-6-oxopimelate + CoA  (cytosol)

6. N-Succinyl-LL-2,6-diaminoheptanedioate amidohydrolase, EC 3.5.1.18
   N-Succinyl-L-2,6-diaminopimelate + H2O <-> LL-2,6-Diaminopimelate + Succinate  (cytosol)
   Genes: ehr:EHR_08345

7. LL-2,6-Diaminoheptanedioate 2-epimerase, EC 5.1.1.7
   LL-2,6-Diaminopimelate <-> meso-2,6-Diaminopimelate  (cytosol)

8. DAP-decarboxylase, EC 4.1.1.20
   meso-2,6-Diaminopimelate + H+ -> L-Lysine + CO2  (cytosol)
   Genes: bbk:BARBAKC583_0757

9. Udp-N-Acetylmuramoyl-L-Alanyl-D-Glutamate:(L)-Meso-2,6-Diaminoheptanedioate Gamma-Ligase (Adp-Forming), EC 6.3.2.13
   ATP + meso-2,6-Diaminopimelate + UDP-N-acetylmuramoyl-L-alanyl-D-glutamate -> UDP-N-acetylmuramoyl-L-alanyl-D-gamma-glutamyl-meso-2-6-diaminopimelate + ADP + Phosphate + H+  (cytosol)
   Genes: lga:LGAS_1733

10. UDP-N-acetylmuramoyl-L-alanyl-D-glutamyl-meso-2,6-diaminopimeloyl-D-alanyl-D-alanine synthetase, EC 6.3.2.10, 6.3.2.15
   Ala-Ala + UDP-N-acetylmuramoyl-L-alanyl-D-gamma-glutamyl-meso-2-6-diaminopimelate + ATP <-> ADP + Phosphate + H+ + UDP-N-acetylmuramoyl-L-alanyl-D-glutamyl-6-carboxy-L-lysyl-D-alanyl- D-alanine  (cytosol)
   Genes: slac:SKTS_14590 or lga:LGAS_0264 or halk:CUU95_12670

11. N6-Acetyl-LL-2,6-diaminoheptanedioate amidohydrolase, EC 3.5.1.47
   N-acetyl-LL-2,6-diaminopimelate + H2O <-> LL-2,6-Diaminopimelate + Acetate  (cytosol)

12. (S)-2,3,4,5-tetrahydropyridine-2,6-dicarboxylate:NAD(P)+ oxidoreductase, EC 1.3.1.26
   tetrahydrodipicolinate + NAD <-> Dihydrodipicolinate + NADH + H+  (cytosol)

Genes: slac:SKTS_14590, lga:LGAS_0264, halk:CUU95_12670, cpf:CPF_2212, clb:Clo1100_2190, ehr:EHR_08345, bbk:BARBAKC583_0757, lga:LGAS_1128, lga:LGAS_1733